Metabolic pathways - Triticum urartu (red wild einkorn wheat) (part 5 of 14)
KEGG pathway tua01100
Organism: Triticum urartu (red wild einkorn wheat) (Eukaryotes > Plants > Monocots > Grass family)
Derived from the reference map by orthology, which does not show that the pathway is active here.

Cyanogenic glycoside biosynthesis, tyrosine => dhurrin (module M00369, complete in this genome)
(5) (S)-4-Hydroxymandelonitrile <=> Dhurrin. UDP-glucose + (S)-4-Hydroxymandelonitrile <=> UDP + Dhurrin (R04296, EC 2.4.1.85). Catalysed by cyanohydrin beta-glucosyltransferase: 125509738, 125520930.

Coenzyme A biosynthesis, pantothenate => CoA (module M00120, complete in this genome)
(1) Pantothenate <=> D-4'-Phosphopantothenate. ATP + Pantothenate <=> ADP + D-4'-Phosphopantothenate (R03018, EC 2.7.1.33). Catalysed by type II pantothenate kinase: 125519805.
(2) D-4'-Phosphopantothenate <=> (R)-4'-Phosphopantothenoyl-L-cysteine. ATP + D-4'-Phosphopantothenate + L-Cysteine <=> AMP + Diphosphate + (R)-4'-Phosphopantothenoyl-L-cysteine (R04230, EC 6.3.2.51). Catalysed by phosphopantothenate---cysteine ligase (ATP): 125522025.
(3) (R)-4'-Phosphopantothenoyl-L-cysteine <=> Pantetheine 4'-phosphate. (R)-4'-Phosphopantothenoyl-L-cysteine <=> Pantetheine 4'-phosphate + CO2 (R03269, EC 4.1.1.36). Catalysed by phosphopantothenoylcysteine decarboxylase: 125520565, 125543112.
(4) Pantetheine 4'-phosphate <=> Dephospho-CoA. ATP + Pantetheine 4'-phosphate <=> Diphosphate + Dephospho-CoA (R03035, EC 2.7.7.3). Catalysed by pantetheine-phosphate adenylyltransferase: 125513850, 125516055, 125529336, 125532107.
(5) Dephospho-CoA <=> CoA. ATP + Dephospho-CoA <=> ADP + CoA (R00130, EC 2.7.1.24). Catalysed by dephospho-CoA kinase: 125542286, 125542291, 125543510.

Biotin biosynthesis, pimeloyl-ACP/CoA => biotin (module M00123, complete in this genome)
(1) Pimeloyl-[acyl-carrier protein] <=> 8-Amino-7-oxononanoate. Pimeloyl-[acyl-carrier protein] + L-Alanine <=> 8-Amino-7-oxononanoate + Acyl-carrier protein + CO2 (R10124, EC 2.3.1.47). Catalysed by 8-amino-7-oxononanoate synthase: BIOF (125513862), 125548570.
(2) New starting compound: Pimeloyl-CoA <=> 8-Amino-7-oxononanoate. Pimeloyl-CoA + L-Alanine <=> 8-Amino-7-oxononanoate + CoA + CO2 (R03210, EC 2.3.1.47). Catalysed by 8-amino-7-oxononanoate synthase: BIOF, 125548570.
(3) 8-Amino-7-oxononanoate <=> 7,8-Diaminononanoate. S-Adenosyl-L-methionine + 8-Amino-7-oxononanoate <=> S-Adenosyl-4-methylthio-2-oxobutanoate + 7,8-Diaminononanoate (R03231, EC 2.6.1.62). Catalysed by bifunctional dethiobiotin synthetase / spermidine---8-amino-7-oxononanoate transaminase: BIO1 (125517376).
(4) 7,8-Diaminononanoate <=> Dethiobiotin. ATP + 7,8-Diaminononanoate + CO2 <=> ADP + Orthophosphate + Dethiobiotin (R03182, EC 6.3.3.3). Catalysed by bifunctional dethiobiotin synthetase / spermidine---8-amino-7-oxononanoate transaminase: BIO1.
(5) Dethiobiotin <=> Biotin. Dethiobiotin + Sulfur donor + 2 S-Adenosyl-L-methionine + 2 e- + 2 H+ <=> Biotin + 2 L-Methionine + 2 5'-Deoxyadenosine (R01078, EC 2.8.1.6). Catalysed by biotin synthase: BIO2 (125520817).

Sphingosine biosynthesis (module M00099, complete in this genome)
(1) Palmitoyl-CoA <=> 3-Dehydrosphinganine. Palmitoyl-CoA + L-Serine <=> 3-Dehydrosphinganine + CoA + CO2 (R01281, EC 2.3.1.50). Catalysed by serine palmitoyltransferase: 125527197, 125545837, 125549463, 125549476, 125552259.
(2) 3-Dehydrosphinganine <=> Sphinganine. Sphinganine + NADP+ <=> 3-Dehydrosphinganine + NADPH + H+ (R02978, EC 1.1.1.102). Catalysed by 3-dehydrosphinganine reductase: TSC10A (125514259).
(3) Sphinganine <=> Dihydroceramide. Acyl-CoA + Sphinganine <=> CoA + Dihydroceramide (R06517, EC 2.3.1.291, 2.3.1.297). Catalysed by very-long-chain ceramide synthase: 125509134, 125509172, 125514477, 125556085; ceramide synthase: LOH2 (125552205).
(4) Dihydroceramide <=> N-Acylsphingosine. Dihydroceramide + 2 Ferrocytochrome b5 + Oxygen + 2 H+ <=> N-Acylsphingosine + 2 Ferricytochrome b5 + 2 H2O (R06519, EC 1.14.19.17). Catalysed by sphingolipid 4-desaturase/C4-monooxygenase: DES-1-LIKE (125539059), 125539063.
(5) N-Acylsphingosine <=> Sphingosine. N-Acylsphingosine + H2O <=> Fatty acid + Sphingosine (R01494, EC 3.5.1.23). Catalysed by neutral ceramidase: 125506933, 125506940, 125544163.

N-glycan precursor trimming (module M00073, complete in this genome)
(1) (Glc)3 (GlcNAc)2 (Man)9 (Asn)1 <=> (Glc)2 (GlcNAc)2 (Man)9 (Asn)1. H2O + G00009 <=> beta-D-Glucose + G00171 (R05979, EC 3.2.1.106). Catalysed by mannosyl-oligosaccharide glucosidase: 125545753.
(2) (Glc)2 (GlcNAc)2 (Man)9 (Asn)1 <=> (Glc)1 (GlcNAc)2 (Man)9 (Asn)1. H2O + G00171 <=> D-Glucose + G00010 (R05980, EC 3.2.1.207). Catalysed by mannosyl-oligosaccharide alpha-1,3-glucosidase: RSW3 (125552481).
(3) (Glc)1 (GlcNAc)2 (Man)9 (Asn)1 <=> (GlcNAc)2 (Man)9 (Asn)1. H2O + G00010 <=> D-Glucose + G00011 (R05981, EC 3.2.1.207). Catalysed by mannosyl-oligosaccharide alpha-1,3-glucosidase: RSW3.
(4) (GlcNAc)2 (Man)9 (Asn)1 <=> (GlcNAc)2 (Man)8 (Asn)1. H2O + G00011 <=> D-Mannose + G10694 (R06722, EC 3.2.1.209). Catalysed by endoplasmic reticulum Man9GlcNAc2 1,2-alpha-mannosidase: MNS3 (125551972).
(5) (GlcNAc)2 (Man)8 (Asn)1 <=> (GlcNAc)2 (Man)5 (Asn)1. G10694 + 3 H2O <=> G00012 + 3 D-Mannose (R12479, EC 3.2.1.113). Catalysed by mannosyl-oligosaccharide alpha-1,2-mannosidase: 125539559.

Glycogen biosynthesis, glucose-1P => glycogen/starch (module M00854, complete in this genome)
(1) D-Glucose 1-phosphate <=> UDP-glucose. UTP + D-Glucose 1-phosphate <=> Diphosphate + UDP-glucose (R00289, EC 2.7.7.64, 2.7.7.9). Catalysed by UTP--glucose-1-phosphate uridylyltransferase: 125510368; UDP-sugar pyrophosphorylase: USP (125519710); UTP---glucose-1-phosphate uridylyltransferase: 125521303, UGP3 (125521354).
(2) UDP-glucose <=> Amylose. UDP-glucose + Amylose <=> UDP + Amylose (R00292, EC 2.4.1.242). Catalysed by granule-bound starch synthase: 125524718, 125539071.
(3) From the substrate of step 1: D-Glucose 1-phosphate <=> ADP-glucose. ATP + D-Glucose 1-phosphate <=> Diphosphate + ADP-glucose (R00948, EC 2.7.7.27). Catalysed by glucose-1-phosphate adenylyltransferase: 125518526, 125530627, 125530792, 125530814.
(4) ADP-glucose <=> Amylose. ADP-glucose + Amylose <=> ADP + Amylose (R02421, EC 2.4.1.21, 2.4.1.242). Catalysed by starch synthase: 125514636, 125522385, SS4 (125526022), SS1 (125530989), 125539765, 125550164, 125554451; granule-bound starch synthase: 125524718, 125539071.
(5) Amylose <=> Starch (R02110, EC 2.4.1.18). Catalysed by 1,4-alpha-glucan branching enzyme: 125520154, 125522088, EMB2729 (125524313), 125525763, 125530593, 125538015, 125538390.

Molybdenum cofactor biosynthesis, GTP => molybdenum cofactor (module M00880, complete in this genome)
(1) GTP <=> (8S)-3',8-Cyclo-7,8-dihydroguanosine 5'-triphosphate. GTP + S-Adenosyl-L-methionine + Reduced acceptor <=> (8S)-3',8-Cyclo-7,8-dihydroguanosine 5'-triphosphate + 5'-Deoxyadenosine + L-Methionine + Acceptor (R09394, EC 4.1.99.22). Catalysed by GTP 3',8-cyclase: CNX2 (125507929).
(2) (8S)-3',8-Cyclo-7,8-dihydroguanosine 5'-triphosphate <=> Precursor Z. (8S)-3',8-Cyclo-7,8-dihydroguanosine 5'-triphosphate + H2O <=> Precursor Z + Diphosphate (R11372, EC 4.6.1.17). Catalysed by cyclic pyranopterin monophosphate synthase: CNX3 (125538583).
(3) Precursor Z <=> Molybdopterin. Precursor Z + 2 Thiocarboxy-[sulfur-carrier protein] <=> Molybdopterin + 2 Sulfur-carrier protein (R09395, EC 2.8.1.12). Catalysed by molybdopterin synthase catalytic subunit: 125507048.
(4) Molybdopterin <=> Adenylated molybdopterin. ATP + Molybdopterin <=> Diphosphate + Adenylated molybdopterin (R09726, EC 2.7.7.75). Catalysed by gephyrin: B73 (125539934).
(5) Adenylated molybdopterin <=> Molybdoenzyme molybdenum cofactor. Adenylated molybdopterin + Molybdate <=> Molybdoenzyme molybdenum cofactor + AMP + H2O (R09735, EC 2.10.1.1). Catalysed by gephyrin: B73.

Adenine ribonucleotide biosynthesis, IMP => ADP,ATP (module M00049, complete in this genome)
(1) IMP <=> N6-(1,2-Dicarboxyethyl)-AMP. GTP + IMP + L-Aspartate <=> GDP + Orthophosphate + N6-(1,2-Dicarboxyethyl)-AMP (R01135, EC 6.3.4.4). Catalysed by adenylosuccinate synthase: 125528105.
(2) N6-(1,2-Dicarboxyethyl)-AMP <=> AMP. N6-(1,2-Dicarboxyethyl)-AMP <=> Fumarate + AMP (R01083, EC 4.3.2.2). Catalysed by adenylosuccinate lyase: 125551880.
(3) AMP <=> ADP. ATP + AMP <=> 2 ADP (R00127, EC 2.7.4.3). Catalysed by adenylate kinase: 125508560, 125511324, 125513502, 125516283, 125521515, 125521537, 125522680, AMK2 (125525933), 125527639; adenylate kinase: AAK6 (125512917).
(4) ADP <=> ATP. ATP + NDP <=> ADP + Nucleoside triphosphate (R00331, EC 2.7.4.6). Catalysed by nucleoside-diphosphate kinase: 125508173, 125513730, 125550917.

Abscisic acid biosynthesis, plants, 9'-cis-neoxanthin/9-cis-violaxanthin => abscisic acid (module M00372, complete in this genome)
(1) 9'-cis-Neoxanthin <=> Xanthoxin. 9'-cis-Neoxanthin + Oxygen <=> Xanthoxin + C25-Allenic-apo-aldehyde (R06952, EC 1.13.11.51). Catalysed by 9-cis-epoxycarotenoid dioxygenase: 125507669, 125507698, 125510509, NCED4 (125514277), 125536833.
(2) New starting compound: 9-cis-Violaxanthin <=> Xanthoxin. 9-cis-Violaxanthin + Oxygen <=> Xanthoxin + C25-Epoxy-apo-aldehyde (R06953, EC 1.13.11.51). Catalysed by 9-cis-epoxycarotenoid dioxygenase: 125507669, 125507698, 125510509, NCED4, 125536833.
(3) Xanthoxin <=> Abscisic aldehyde. Xanthoxin + NAD+ <=> Abscisic aldehyde + NADH + H+ (R06954, EC 1.1.1.288). Catalysed by xanthoxin dehydrogenase: ABA2 (125511092).
(4) Abscisic aldehyde <=> Abscisate. Abscisic aldehyde + H2O + Oxygen <=> Abscisate + Hydrogen peroxide (R06957, EC 1.2.3.14). Catalysed by abscisic-aldehyde oxidase: 125522901, 125525922, 125537379.

C4-dicarboxylic acid cycle, NADP - malic enzyme type (module M00172, complete in this genome)
(1) Phosphoenolpyruvate <=> Oxaloacetate. Orthophosphate + Oxaloacetate <=> H2O + Phosphoenolpyruvate + CO2 (R00345, EC 4.1.1.31). Catalysed by phosphoenolpyruvate carboxylase: 125512544, 125517428, 125520902, 125542213, 125544794, PPC4 (125547463).
(2) Oxaloacetate <=> (S)-Malate. (S)-Malate + NADP+ <=> Oxaloacetate + NADPH + H+ (R00343, EC 1.1.1.82). Catalysed by malate dehydrogenase (NADP+): 125529370.
(3) (S)-Malate <=> Pyruvate + CO2. (S)-Malate + NADP+ <=> Pyruvate + CO2 + NADPH + H+ (R00216, EC 1.1.1.40). Catalysed by malate dehydrogenase (oxaloacetate-decarboxylating)(NADP+): 125529545, 125542920, 125544726, 125551635.
(4) Pyruvate <=> Phosphoenolpyruvate. ATP + Pyruvate + Orthophosphate <=> AMP + Phosphoenolpyruvate + Diphosphate (R00206, EC 2.7.9.1). Catalysed by pyruvate, orthophosphate dikinase: 125517347, 125517362.

Glycine cleavage system (module M00621, complete in this genome)
(1) Glycine + Lipoylprotein <=> [Protein]-S8-aminomethyldihydrolipoyllysine + CO2 (R03425, EC 1.4.4.2). Catalysed by glycine cleavage system P protein (glycine dehydrogenase): 125544399.
(2) [Protein]-S8-aminomethyldihydrolipoyllysine + Tetrahydrofolate <=> Dihydrolipoylprotein + 5,10-Methylenetetrahydrofolate + Ammonia (R04125, EC 2.1.2.10). Catalysed by glycine cleavage system T protein (aminomethyltransferase): LOC125539759.
(3) Dihydrolipoylprotein <=> Lipoylprotein. Dihydrolipoylprotein + NAD+ <=> Lipoylprotein + NADH + H+ (R03815, EC 1.8.1.4). Catalysed by dihydrolipoyl dehydrogenase: 125546125, 125550834, 125551018, 125551083.
(4) From the substrate of step 2: Glycine + Tetrahydrofolate <=> Ammonia + 5,10-Methylenetetrahydrofolate. Reaction R01221 (125544399, 125546125, 125550834, 125551018, 125551083, LOC125539759, 125514664, 125514825, 125517488, 125551094), as in step 10 of module M00532.

Leucine biosynthesis, 2-oxoisovalerate => 2-oxoisocaproate (module M00432, complete in this genome)
(1) 3-Methyl-2-oxobutanoic acid + Acetyl-CoA <=> alpha-Isopropylmalate. alpha-Isopropylmalate + CoA <=> Acetyl-CoA + 3-Methyl-2-oxobutanoic acid + H2O (R01213, EC 2.3.3.13). Catalysed by 2-isopropylmalate synthase: 125508676, 125515519, 125522766.
(2) alpha-Isopropylmalate => (2R,3S)-3-Isopropylmalate. alpha-Isopropylmalate <=> 2-Isopropylmaleate + H2O (R03968, EC 4.2.1.33). Catalysed by 3-isopropylmalate/(R)-2-methylmalate dehydratase large subunit: IIL1 (125512496); 3-isopropylmalate/(R)-2-methylmalate dehydratase small subunit: 125513963. Then: (2R,3S)-3-Isopropylmalate <=> 2-Isopropylmaleate + H2O (R04001, EC 4.2.1.33). Catalysed by 3-isopropylmalate/(R)-2-methylmalate dehydratase large subunit: IIL1; 3-isopropylmalate/(R)-2-methylmalate dehydratase small subunit: 125513963.
(3) (2R,3S)-3-Isopropylmalate <=> 4-Methyl-2-oxopentanoate. (2R,3S)-3-Isopropylmalate + NAD+ <=> (2S)-2-Isopropyl-3-oxosuccinate + NADH + H+ (R04426, EC 1.1.1.85). Catalysed by 3-isopropylmalate dehydrogenase: 125529502, 125540364. Then: 4-Methyl-2-oxopentanoate + CO2 <=> (2S)-2-Isopropyl-3-oxosuccinate (R01652). Non-enzymatic.

Fatty acid biosynthesis, initiation (module M00082, complete in this genome)
(1) Acetyl-CoA <=> Malonyl-CoA. ATP + Acetyl-CoA + HCO3- <=> ADP + Orthophosphate + Malonyl-CoA (R00742, EC 6.4.1.2). Catalysed by acetyl-CoA carboxylase / biotin carboxylase 1: 125529656, 125535388, 125546037.
(2) Malonyl-CoA <=> Malonyl-[acyl-carrier protein]. Malonyl-CoA + Acyl-carrier protein <=> CoA + Malonyl-[acyl-carrier protein] (R01626, EC 2.3.1.39). Catalysed by [acyl-carrier-protein] S-malonyltransferase: EMB3147 (125551970).
(3) From the substrate of step 1: Acetyl-CoA <=> Acetyl-[acyl-carrier protein]. Reaction R01624. No gene is listed for this step.
(4) Acetyl-[acyl-carrier protein] + Malonyl-[acyl-carrier protein] <=> Acetoacetyl-[acp]. Reaction R04355 (125512163, 125521150, 125536300, 125538404, 125541088, 125541089, 125551257), as in step 1 of module M00083.
Alternative to steps 3-4: Acetyl-CoA + Malonyl-[acyl-carrier protein] <=> Acetoacetyl-[acp]. Acetyl-CoA + Malonyl-[acyl-carrier protein] <=> Acetoacetyl-[acp] + CoA + CO2 (R10707, EC 2.3.1.180). Catalysed by 3-oxoacyl-[acyl-carrier-protein] synthase III: 125540187.

Triacylglycerol biosynthesis (module M00089, complete in this genome)
(1) sn-Glycerol 3-phosphate <=> 1-Acyl-sn-glycerol 3-phosphate. sn-Glycerol 3-phosphate + Acyl-CoA <=> 1-Acyl-sn-glycerol 3-phosphate + CoA (R00851, EC 2.3.1.15). Catalysed by glycerol-3-phosphate O-acyltransferase: ATS1 (125511400); glycerol-3-phosphate acyltransferase: 125507666, GPAT3 (125509088), 125520211, 125522938, 125530306, 125535142, 125537265, 125541090, 125543274, 125544072, 125545115, 125545158, GPAT6 (125545362), 125546732, 125552991, 125552995, 125555754.
(2) 1-Acyl-sn-glycerol 3-phosphate <=> Phosphatidate. Phosphatidate + CoA <=> 1-Acyl-sn-glycerol 3-phosphate + Acyl-CoA (R02241, EC 2.3.1.51). Catalysed by 1-acyl-sn-glycerol-3-phosphate acyltransferase: 125508061, ATS2 (125508117); lysocardiolipin and lysophospholipid acyltransferase: LOC125523411 (125523411); lysophospholipid acyltransferase: 125514088, 125514089; lysophosphatidic acid acyltransferase / lysophosphatidylinositol acyltransferase: LOC125510325 (125510325); TAG lipase / steryl ester hydrolase / phospholipase A2 / LPA acyltransferase: 125511091, 125527939, 125544852.
(3) Phosphatidate <=> 1,2-Diacyl-sn-glycerol. Phosphatidate + H2O <=> 1,2-Diacyl-sn-glycerol + Orthophosphate (R02239, EC 3.1.3.4). Catalysed by phosphatidate phosphatase LPIN: PAH1 (125520905), 125551674.
(4) 1,2-Diacyl-sn-glycerol <=> Triacylglycerol. Triacylglycerol + CoA <=> 1,2-Diacyl-sn-glycerol + Acyl-CoA (R02251, EC 2.3.1.20). Catalysed by diacylglycerol O-acyltransferase 1: 125520309, 125551211; diacylglycerol O-acyltransferase 2, plant: 125514347, 125520876, 125530319; diacylglycerol O-acyltransferase 3, plant: DGAT3 (125547648); diacylglycerol/phytol O-acyltransferase: PES1 (125508231).

Lipoic acid biosynthesis, plants and bacteria, octanoyl-ACP => dihydrolipoyl-E2/H (module M00881, complete in this genome)
(1) Octanoyl-[acp] <=> [Lipoyl-carrier protein E2]-N6-octanoyl-L-lysine. Octanoyl-[acp] + Lipoyl-carrier protein E2 <=> [Lipoyl-carrier protein E2]-N6-octanoyl-L-lysine + Acyl-carrier protein (R12427, EC 2.3.1.181). Catalysed by lipoyl(octanoyl) transferase: 125506788.
(2) [Lipoyl-carrier protein E2]-N6-octanoyl-L-lysine <=> Enzyme N6-(dihydrolipoyl)lysine. [Lipoyl-carrier protein E2]-N6-octanoyl-L-lysine + [Fe-S] cluster scaffold protein carrying a [4Fe-4S]2+ cluster + 2 S-Adenosyl-L-methionine + 2 Reduced [2Fe-2S] ferredoxin + 8 H+ <=> Enzyme N6-(dihydrolipoyl)lysine + [Fe-S] cluster scaffold protein + 2 Hydrogen sulfide + 4 Fe2+ + 2 L-Methionine + 2 5'-Deoxyadenosine + 2 Oxidized [2Fe-2S] ferredoxin (R12423, EC 2.8.1.8). Catalysed by lipoyl synthase: 125524280, 125544903.
(3) From the substrate of step 1: Octanoyl-[acp] <=> [Glycine cleavage system H]-N6-octanoyl-L-lysine. Octanoyl-[acp] + Glycine cleavage system H <=> [Glycine cleavage system H]-N6-octanoyl-L-lysine + Acyl-carrier protein (R12428, EC 2.3.1.181). Catalysed by lipoyl(octanoyl) transferase: 125506788; lipoyl(octanoyl) transferase 2: LIP2 (125551848).
(4) [Glycine cleavage system H]-N6-octanoyl-L-lysine <=> Dihydrolipoylprotein. [Glycine cleavage system H]-N6-octanoyl-L-lysine + [Fe-S] cluster scaffold protein carrying a [4Fe-4S]2+ cluster + 2 S-Adenosyl-L-methionine + 2 Reduced [2Fe-2S] ferredoxin + 8 H+ <=> Dihydrolipoylprotein + [Fe-S] cluster scaffold protein + 2 Hydrogen sulfide + 4 Fe2+ + 2 L-Methionine + 2 5'-Deoxyadenosine + 2 Oxidized [2Fe-2S] ferredoxin (R12424, EC 2.8.1.8). Catalysed by lipoyl synthase: 125524280, 125544903.

UDP-GlcNAc biosynthesis, eukaryotes, Fru-6P => UDP-GlcNAc (module M00892, complete in this genome)
(1) D-Fructose 6-phosphate <=> D-Glucosamine 6-phosphate. L-Glutamine + D-Fructose 6-phosphate <=> L-Glutamate + D-Glucosamine 6-phosphate (R00768, EC 2.6.1.16). Catalysed by glutamine---fructose-6-phosphate transaminase (isomerizing): 125508656, 125551025.
(2) D-Glucosamine 6-phosphate <=> N-Acetyl-D-glucosamine 6-phosphate. Acetyl-CoA + D-Glucosamine 6-phosphate <=> CoA + N-Acetyl-D-glucosamine 6-phosphate (R02058, EC 2.3.1.4). Catalysed by glucosamine-phosphate N-acetyltransferase: 125509684, 125514377.
(3) N-Acetyl-D-glucosamine 6-phosphate <=> N-Acetyl-alpha-D-glucosamine 1-phosphate (R08193, EC 5.4.2.3). Catalysed by phosphoacetylglucosamine mutase: DRT101 (125520264).
(4) N-Acetyl-alpha-D-glucosamine 1-phosphate <=> UDP-N-acetyl-alpha-D-glucosamine. UTP + N-Acetyl-alpha-D-glucosamine 1-phosphate <=> Diphosphate + UDP-N-acetyl-alpha-D-glucosamine (R00416, EC 2.7.7.23). Catalysed by UDP-N-acetylglucosamine/UDP-N-acetylgalactosamine diphosphorylase: 125539488.

Phenylalanine biosynthesis, chorismate => arogenate => phenylalanine (module M00910, complete in this genome)
(1) Chorismate <=> Prephenate (R01715, EC 5.4.99.5). Catalysed by chorismate mutase: 125517214, 125524382, 125524412, 125544865.
(2) Prephenate <=> L-Arogenate. Oxaloacetate + L-Arogenate <=> L-Aspartate + Prephenate (R01731, EC 2.6.1.78). Catalysed by bifunctional aspartate aminotransferase and glutamate/aspartate-prephenate aminotransferase: AAT. Alternatively: L-Arogenate + 2-Oxoglutarate <=> Prephenate + L-Glutamate (R07276, EC 2.6.1.79). Catalysed by bifunctional aspartate aminotransferase and glutamate/aspartate-prephenate aminotransferase: AAT.
(3) L-Arogenate <=> L-Phenylalanine. L-Arogenate <=> L-Phenylalanine + H2O + CO2 (R00691, EC 4.2.1.51, 4.2.1.91). Catalysed by arogenate/prephenate dehydratase: 125510267, 125510478, 125535466, 125535946, 125537994, 125541506, 125552019, 125552026, 125552027.

Proline metabolism (module M00972, complete in this genome)
(1) L-Ornithine <=> L-Glutamate 5-semialdehyde. L-Ornithine + 2-Oxoglutarate <=> L-Glutamate 5-semialdehyde + L-Glutamate (R00667, EC 2.6.1.13). Catalysed by ornithine--oxo-acid transaminase: DELTA-OAT (125510517).
(2) L-Glutamate 5-semialdehyde <=> (S)-1-Pyrroline-5-carboxylate. L-Glutamate 5-semialdehyde <=> (S)-1-Pyrroline-5-carboxylate + H2O (R03314). Non-enzymatic.
(3) (S)-1-Pyrroline-5-carboxylate <=> L-Proline. L-Proline + NAD+ <=> (S)-1-Pyrroline-5-carboxylate + NADH + H+ (R01248, EC 1.5.1.2). Catalysed by pyrroline-5-carboxylate reductase: P5CR (125546055). Alternatively: L-Proline + NADP+ <=> (S)-1-Pyrroline-5-carboxylate + NADPH + H+ (R01251, EC 1.5.1.2). Catalysed by pyrroline-5-carboxylate reductase: P5CR.
(4) L-Proline <=> (S)-1-Pyrroline-5-carboxylate. L-Proline + Quinone <=> (S)-1-Pyrroline-5-carboxylate + Hydroquinone (R01253, EC 1.5.5.2). Catalysed by proline dehydrogenase: 125513053, 125513059.

Thiamine salvage pathway, HMP/HET => TMP (module M00899, complete in this genome)
(1) 5-(2-Hydroxyethyl)-4-methylthiazole <=> 4-Methyl-5-(2-phosphooxyethyl)thiazole. ATP + 5-(2-Hydroxyethyl)-4-methylthiazole <=> ADP + 4-Methyl-5-(2-phosphooxyethyl)thiazole (R04448, EC 2.7.1.50). Catalysed by hydroxyethylthiazole kinase: 125545947.
(2) New starting compound: 4-Amino-5-hydroxymethyl-2-methylpyrimidine <=> 4-Amino-2-methyl-5-(phosphooxymethyl)pyrimidine. ATP + 4-Amino-5-hydroxymethyl-2-methylpyrimidine <=> ADP + 4-Amino-2-methyl-5-(phosphooxymethyl)pyrimidine (R03471, EC 2.7.1.49). Catalysed by hydroxymethylpyrimidine kinase / phosphomethylpyrimidine kinase / thiamine-phosphate diphosphorylase: TH1.
(3) 4-Amino-2-methyl-5-(phosphooxymethyl)pyrimidine <=> 4-Amino-5-hydroxymethyl-2-methylpyrimidine diphosphate. Reaction R04509 (TH1), as in step 4 of module M00897.
(4) 4-Amino-5-hydroxymethyl-2-methylpyrimidine diphosphate + 4-Methyl-5-(2-phosphooxyethyl)thiazole <=> Thiamin monophosphate. 4-Amino-5-hydroxymethyl-2-methylpyrimidine diphosphate + 4-Methyl-5-(2-phosphooxyethyl)thiazole <=> Diphosphate + Thiamin monophosphate (R03223, EC 2.5.1.3). Catalysed by hydroxymethylpyrimidine kinase / phosphomethylpyrimidine kinase / thiamine-phosphate diphosphorylase: TH1.

Melatonin biosynthesis, plants, tryptophan => serotonin => melatonin (module M00936, complete in this genome)
(1) L-Tryptophan <=> Tryptamine. L-Tryptophan <=> Tryptamine + CO2 (R00685, EC 4.1.1.105, 4.1.1.28). Catalysed by aromatic-L-amino-acid/L-tryptophan decarboxylase: 125508366, 125511644, 125513004, 125519537, 125521192, 125521529, 125522835, 125534329, 125534331, 125534332, 125534642, 125541537, 125547056, 125547057, 125547470, 125547601, 125547628, 125548916, 125549528.
(2) Tryptamine <=> Serotonin. Tryptamine + [Reduced NADPH---hemoprotein reductase] + Oxygen <=> Serotonin + [Oxidized NADPH---hemoprotein reductase] + H2O (R12659, EC 1.14.14.186). Catalysed by tryptamine 5-hydroxylase: 125516194, 125523631.
(3) Serotonin <=> N-Acetylserotonin. Acetyl-CoA + Serotonin <=> CoA + N-Acetylserotonin (R02911, EC 2.3.1.87). Catalysed by aralkylamine N-acetyltransferase: 125521785, 125525307.
(4) N-Acetylserotonin <=> Melatonin. S-Adenosyl-L-methionine + N-Acetylserotonin <=> S-Adenosyl-L-homocysteine + Melatonin (R03130, EC 2.1.1.4). Catalysed by caffeic acid 3-O-methyltransferase / acetylserotonin O-methyltransferase / flavone 3'-O-methyltransferase: 125519037, 125519563; acetylserotonin O-methyltransferase, plant: 125534490, 125534493, 125542690.

Xanthophyll cycle (module M01046, complete in this genome)
(1) Violaxanthin <=> Antheraxanthin. Violaxanthin + Ascorbate <=> Antheraxanthin + Dehydroascorbate + H2O (R07178, EC 1.23.5.1). Catalysed by violaxanthin de-epoxidase: NPQ1 (125537746).
(2) Antheraxanthin <=> Zeaxanthin. Antheraxanthin + Ascorbate <=> Zeaxanthin + Dehydroascorbate + H2O (R07179, EC 1.23.5.1). Catalysed by violaxanthin de-epoxidase: NPQ1.
(3) Zeaxanthin <=> Antheraxanthin. Zeaxanthin + 2 Reduced ferredoxin + 2 H+ + Oxygen <=> Antheraxanthin + 2 Oxidized ferredoxin + H2O (R06946, EC 1.14.15.21). Catalysed by zeaxanthin epoxidase: ABA1 (125529059).
(4) Antheraxanthin <=> Violaxanthin. Antheraxanthin + 2 Reduced ferredoxin + 2 H+ + Oxygen <=> Violaxanthin + 2 Oxidized ferredoxin + H2O (R06947, EC 1.14.15.21). Catalysed by zeaxanthin epoxidase: ABA1.

Zeaxanthin biosynthesis, lycopene => beta-carotene => zeaxanthin (module M01045, complete in this genome)
(1) Lycopene <=> gamma-Carotene (R05341, EC 5.5.1.19). Catalysed by lycopene beta-cyclase: LYC (125512115).
(2) gamma-Carotene <=> beta-Carotene (R03824, EC 5.5.1.19). Catalysed by lycopene beta-cyclase: LYC.
(3) beta-Carotene => beta-Cryptoxanthin. beta-Carotene + 2 Reduced ferredoxin + H+ + Oxygen <=> beta-Cryptoxanthin + 2 Oxidized ferredoxin + H2O (R07558, EC 1.14.15.24). Catalysed by beta-carotene 3-hydroxylase: 125529683.
(4) beta-Cryptoxanthin => Zeaxanthin. beta-Cryptoxanthin + 2 Reduced ferredoxin + H+ + Oxygen <=> Zeaxanthin + 2 Oxidized ferredoxin + H2O (R07559, EC 1.14.15.24). Catalysed by beta-carotene 3-hydroxylase: 125529683.

Serine biosynthesis, glycerate-3P => serine (module M00020, complete in this genome)
(1) 3-Phospho-D-glycerate <=> 3-Phosphonooxypyruvate. 3-Phospho-D-glycerate + NAD+ <=> 3-Phosphonooxypyruvate + NADH + H+ (R01513, EC 1.1.1.95). Catalysed by D-3-phosphoglycerate dehydrogenase / 2-oxoglutarate reductase: 125513928, 125520462, 125527716, 125530359, 125543279.
(2) 3-Phosphonooxypyruvate <=> O-Phospho-L-serine. O-Phospho-L-serine + 2-Oxoglutarate <=> 3-Phosphonooxypyruvate + L-Glutamate (R04173, EC 2.6.1.52). Catalysed by phosphoserine aminotransferase: 125552692.
(3) O-Phospho-L-serine <=> L-Serine. O-Phospho-L-serine + H2O <=> L-Serine + Orthophosphate (R00582, EC 3.1.3.3). Catalysed by phosphoserine phosphatase: 125523227, 125536054.

Ethylene biosynthesis, methionine => ethylene (module M00368, complete in this genome)
(1) L-Methionine <=> S-Adenosyl-L-methionine. Reaction R00177 (125514020, 125514022, 125517549, SAM-2, 125554651), as in step 1 of module M00034.
(2) S-Adenosyl-L-methionine <=> 1-Aminocyclopropane-1-carboxylate. S-Adenosyl-L-methionine <=> 1-Aminocyclopropane-1-carboxylate + 5'-Methylthioadenosine (R00179, EC 4.4.1.14). Catalysed by 1-aminocyclopropane-1-carboxylate synthase: 125532278, ACS7 (125547985), 125553478.
(3) 1-Aminocyclopropane-1-carboxylate <=> Ethylene. 1-Aminocyclopropane-1-carboxylate + Ascorbate + Oxygen <=> Ethylene + Cyanide ion + Dehydroascorbate + CO2 + 2 H2O (R07214, EC 1.14.17.4). Catalysed by aminocyclopropanecarboxylate oxidase: 125509541, 125509542, 125514797, 125514798, ACO1 (125523651), 125549626, 125549642, 125553613.

C10-C20 isoprenoid biosynthesis, bacteria (module M00364, complete in this genome)
(1) Dimethylallyl diphosphate + Isopentenyl diphosphate <=> Geranyl diphosphate. Dimethylallyl diphosphate + Isopentenyl diphosphate <=> Diphosphate + Geranyl diphosphate (R01658, EC 2.5.1.1). Catalysed by farnesyl diphosphate synthase: 125527446, 125544452; geranylgeranyl diphosphate synthase, type II: GGR (125514046), 125514400, 125514429, 125515889; geranyl diphosphate synthase: GPS1 (125520562), 125520780.
(2) Geranyl diphosphate + Isopentenyl diphosphate <=> trans,trans-Farnesyl diphosphate. Geranyl diphosphate + Isopentenyl diphosphate <=> Diphosphate + trans,trans-Farnesyl diphosphate (R02003, EC 2.5.1.10). Catalysed by farnesyl diphosphate synthase: 125527446, 125544452; geranylgeranyl diphosphate synthase, type II: GGR, 125514400, 125514429, 125515889.
(3) trans,trans-Farnesyl diphosphate + Isopentenyl diphosphate <=> Geranylgeranyl diphosphate. trans,trans-Farnesyl diphosphate + Isopentenyl diphosphate <=> Diphosphate + Geranylgeranyl diphosphate (R02061, EC 2.5.1.29). Catalysed by geranylgeranyl diphosphate synthase, type II: GGR, 125514400, 125514429, 125515889.

Inositol phosphate metabolism, Ins(1,3,4)P3 => phytate (module M00132, complete in this genome)
(1) 1D-myo-Inositol 1,3,4-trisphosphate <=> 1D-myo-Inositol 1,3,4,6-tetrakisphosphate. ATP + 1D-myo-Inositol 1,3,4-trisphosphate <=> ADP + 1D-myo-Inositol 1,3,4,6-tetrakisphosphate (R03429, EC 2.7.1.159). Catalysed by inositol-1,3,4-trisphosphate 5/6-kinase / inositol-tetrakisphosphate 1-kinase: LOC125523690 (125523690), LOC125524495 (125524495), LOC125550490 (125550490), LOC125552439 (125552439), ITPK1 (147991217); inositol-1,3,4-trisphosphate 5/6-kinase: ITPK4 (125510045).
(2) 1D-myo-Inositol 1,3,4,6-tetrakisphosphate <=> 1D-myo-Inositol 1,3,4,5,6-pentakisphosphate. ATP + 1D-myo-Inositol 1,3,4,6-tetrakisphosphate <=> ADP + 1D-myo-Inositol 1,3,4,5,6-pentakisphosphate (R03478, EC 2.7.1.140). Catalysed by inositol-polyphosphate multikinase: LOC125521543 (125521543).
(3) 1D-myo-Inositol 1,3,4,5,6-pentakisphosphate <=> Phytic acid. Phytic acid + ADP <=> 1D-myo-Inositol 1,3,4,5,6-pentakisphosphate + ATP (R05202, EC 2.7.1.158). Catalysed by inositol-pentakisphosphate 2-kinase: 125539937.

Flavonoid biosynthesis, naringenin => pelargonidin (module M00138, complete in this genome)
(1) Naringenin <=> Dihydrokaempferol. Naringenin + 2-Oxoglutarate + Oxygen <=> Dihydrokaempferol + Succinate + CO2 (R02444, EC 1.14.11.9). Catalysed by naringenin 3-dioxygenase: F3H (125539912).
(2) Dihydrokaempferol <=> cis-3,4-Leucopelargonidin. cis-3,4-Leucopelargonidin + NADP+ <=> Dihydrokaempferol + NADPH + H+ (R03123, EC 1.1.1.219). Catalysed by bifunctional dihydroflavonol 4-reductase/flavanone 4-reductase: DFR (125544210).
(3) cis-3,4-Leucopelargonidin <=> Pelargonidin. cis-3,4-Leucopelargonidin + 2-Oxoglutarate + Oxygen <=> Pelargonidin + Succinate + CO2 + 2 H2O (R04276, EC 1.14.20.4). Catalysed by anthocyanidin synthase: 125516214.

Proline biosynthesis, glutamate => proline (module M00015, complete in this genome)
(1) L-Glutamate <=> L-Glutamyl 5-phosphate. ATP + L-Glutamate <=> ADP + L-Glutamyl 5-phosphate (R00239, EC 2.7.2.11). Catalysed by delta-1-pyrroline-5-carboxylate synthetase: P5CS1 (125520402), 125545280.
(2) L-Glutamyl 5-phosphate <=> L-Glutamate 5-semialdehyde. L-Glutamate 5-semialdehyde + Orthophosphate + NADP+ <=> L-Glutamyl 5-phosphate + NADPH + H+ (R03313, EC 1.2.1.41). Catalysed by delta-1-pyrroline-5-carboxylate synthetase: P5CS1, 125545280.
(3) L-Glutamate 5-semialdehyde <=> (S)-1-Pyrroline-5-carboxylate. L-Glutamate 5-semialdehyde <=> (S)-1-Pyrroline-5-carboxylate + H2O (R03314). Non-enzymatic.
(4) (S)-1-Pyrroline-5-carboxylate <=> L-Proline. Reaction R01251 (P5CR), as in step 3 of module M00972.

Acylglycerol degradation (module M00098, complete in this genome)
(1) Triacylglycerol <=> 1,2-Diacyl-sn-glycerol. Triacylglycerol + H2O <=> 1,2-Diacyl-sn-glycerol + Fatty acid (R02250, EC 3.1.1.3). Catalysed by TAG lipase / steryl ester hydrolase / phospholipase A2 / LPA acyltransferase: 125511091, 125527939, 125544852.
(2) 1,2-Diacyl-sn-glycerol <=> 1-Acylglycerol. 1,2-Diacyl-sn-glycerol + H2O <=> 1-Acylglycerol + Fatty acid (R02687, EC 3.1.1.3). Catalysed by TAG lipase / steryl ester hydrolase / phospholipase A2 / LPA acyltransferase: 125511091, 125527939, 125544852.
(3) 1-Acylglycerol <=> Glycerol. 1-Acylglycerol + H2O <=> Glycerol + Fatty acid (R01351, EC 3.1.1.23). Catalysed by acylglycerol lipase: 125528156, 125536585, 125547001, 125551643.

Betaine biosynthesis, choline => betaine (module M00555, complete in this genome)
(1) Choline <=> Betaine aldehyde. Choline + Oxygen + 2 Reduced ferredoxin + 2 H+ <=> Betaine aldehyde + 2 H2O + 2 Oxidized ferredoxin (R07409, EC 1.14.15.7). Catalysed by choline monooxygenase: 125520965.
